Tyrosine, Tryptophan, and Phenylalanine Metabolism in an organism or community that the file does not name
Subsystem of SRR9206140.asm1 (Gibbons-Lab/2021_microbiome_course_data), a genome-scale metabolic model of an organism or community that the file does not name. It holds 22 reactions and 28 genes.
The model file names no subsystems; reactions are grouped by the subsystem or pathway that their identifiers have in BiGG, VMH, KEGG or MetaCyc, so a group may be only a fragment of its pathway.

reaction | equation | compartment | EC | gene rule | PMID
DDPA: 3-deoxy-D-arabino-heptulosonate 7-phosphate synthetase | D-Erythrose 4-phosphate + H2O + Phosphoenolpyruvate => 2-Dehydro-3-deoxy-D-arabino-heptonate 7-phosphate + Phosphate | cytosol | 2.5.1.54 | k141_56_25 | -
DHQS: 3-dehydroquinate synthase | 2-Dehydro-3-deoxy-D-arabino-heptonate 7-phosphate => 3-Dehydroquinate + Phosphate | cytosol | 4.2.3.4 | k141_128_144 or k141_52_15 | -
DHQTi: 3-dehydroquinate dehydratase, irreversible | 3-Dehydroquinate => 3-Dehydroshikimate + H2O | cytosol | 4.2.1.10 | k141_128_144 or k141_145_2 or k141_87_140 | -
SHK3Dr: Shikimate dehydrogenase | 3-Dehydroshikimate + H+ + NADPH <=> NADP+ + Shikimate | cytosol | 1.1.1.25, 1.1.1.282 | k141_128_144 or k141_61_9 | -
SHKK: Shikimate kinase | ATP + Shikimate => ADP + H+ + Shikimate 5-phosphate | cytosol | 2.7.1.71 | k141_128_144 or k141_52_15 or k141_95_44 | -
PSCVT: 3-phosphoshikimate 1-carboxyvinyltransferase | Phosphoenolpyruvate + Shikimate 5-phosphate <=> 5-O-(1-Carboxyvinyl)-3-phosphoshikimate + Phosphate | cytosol | 2.5.1.19 | k141_128_144 | -
CHORS: Chorismate synthase | 5-O-(1-Carboxyvinyl)-3-phosphoshikimate => Chorismate + Phosphate | cytosol | 4.2.3.5 | k141_80_19 | -
ANS: Anthranilate synthase | Chorismate + L-Glutamine => Anthranilate + L-Glutamate + H+ + Pyruvate | cytosol | 4.1.3.27 | k141_79_52 or k141_79_53 or (k141_79_52 and k141_79_53) or (k141_79_52 and k141_79_54) | -
ANPRT: Anthranilate phosphoribosyltransferase | Anthranilate + 5-Phospho-alpha-D-ribose 1-diphosphate => Diphosphate + N-(5-Phospho-D-ribosyl)anthranilate | cytosol | 2.4.2.18 | k141_79_52 or k141_79_53 or k141_79_54 | -
PRAIi: Phosphoribosylanthranilate isomerase (irreversible) | N-(5-Phospho-D-ribosyl)anthranilate => 1-(2-Carboxyphenylamino)-1-deoxy-D-ribulose 5-phosphate | cytosol | 5.3.1.24 | k141_58_26 or k141_79_55 or k141_79_56 | -
IGPS: Indole-3-glycerol-phosphate synthase | 1-(2-Carboxyphenylamino)-1-deoxy-D-ribulose 5-phosphate + H+ => C'-(3-Indolyl)-glycerol 3-phosphate + CO2 + H2O | cytosol | 4.1.1.48 | k141_79_53 or k141_79_55 or k141_79_56 | -
TRPS1: Tryptophan synthase (indoleglycerol phosphate) | C'-(3-Indolyl)-glycerol 3-phosphate + L-Serine => Glyceraldehyde 3-phosphate + H2O + L-Tryptophan | cytosol | 4.2.1.20 | k141_79_51 or k141_79_57 or (k141_19_16 and k141_79_57) or (k141_79_51 and k141_79_57) or (k141_19_16 and k141_79_51 and k141_79_57) | -
TRPAS2: Tryptophanase (L-tryptophan) | H2O + L-Tryptophan <=> Indole + Ammonium + Pyruvate | cytosol | 4.1.99.1 | k141_132_9 | -
TRPS2: Tryptophan synthase (indole) | Indole + L-Serine => H2O + L-Tryptophan | cytosol | 4.2.1.122, 4.2.1.20 | k141_19_16 or k141_79_51 or (k141_79_51 and k141_79_57) | -
TRPS3: Tryptophan synthase (indoleglycerol phosphate) | C'-(3-Indolyl)-glycerol 3-phosphate => Glyceraldehyde 3-phosphate + Indole | cytosol | 4.1.2.8, 4.2.1.20 | k141_79_51 or k141_79_57 or (k141_79_51 and k141_79_57) | -
PHETA1: Phenylalanine transaminase | 2-Oxoglutarate + L-Phenylalanine <=> L-Glutamate + Phenylpyruvate | cytosol | 2.6.1.1, 2.6.1.5, 2.6.1.57, 2.6.1.9 | k141_112_4 or k141_132_22 or k141_138_80 or k141_24_31 or k141_24_59 or k141_30_30 or k141_56_26 or (k141_138_80 and k141_79_36) | -
TYRTA: Tyrosine transaminase | 2-Oxoglutarate + L-Tyrosine <=> 3-(4-Hydroxyphenyl)pyruvate + L-Glutamate | cytosol | 2.6.1.1, 2.6.1.5, 2.6.1.57, 2.6.1.9 | k141_112_4 or k141_132_22 or k141_138_80 or k141_24_31 or k141_30_30 or k141_56_26 or (k141_138_80 and k141_79_36) | -
TYRTAi: Tyrosine transaminase  irreversible | 3-(4-Hydroxyphenyl)pyruvate + L-Glutamate => 2-Oxoglutarate + L-Tyrosine | cytosol | 2.6.1.1, 2.6.1.5, 2.6.1.57, 2.6.1.9 | k141_24_31 or k141_24_59 or k141_30_30 | -
CHORM: Chorismate mutase | Chorismate => Prephenate | cytosol | 5.4.99.5 | k141_56_24 or k141_56_25 or k141_56_27 | -
PPND: Prephenate dehydrogenase | NAD+ + Prephenate => 3-(4-Hydroxyphenyl)pyruvate + CO2 + NADH | cytosol | 1.3.1.12 | k141_56_24 | -
PPNDH: Prephenate dehydratase | H+ + Prephenate => CO2 + H2O + Phenylpyruvate | cytosol | 4.2.1.51, 4.2.1.91 | k141_56_27 | -
INDPYRD: Indole 3 pyruvate decarboxylase | H+ + Indolepyruvate <=> CO2 + Indole 3 acetaldehyde | cytosol | 4.1.1.43, 4.1.1.74 | - | -

Genes: k141_79_52, k141_79_53, k141_79_54, k141_56_24, k141_56_25, k141_56_27, k141_80_19, k141_128_144, k141_52_15, k141_145_2, k141_87_140, k141_79_55, k141_79_56, k141_112_4, k141_132_22, k141_138_80, k141_24_31, k141_24_59, k141_30_30, k141_56_26, k141_79_36, k141_58_26, k141_61_9, k141_95_44, k141_132_9, k141_79_51, k141_79_57, k141_19_16